Gut microbiome atlas model msp_0498: Folate biosynthesis
Organism: Ruminococcus sp. CAG:488 (metagenomic species pangenome msp_0498)
5 reactions.
The model file names no subsystems; reactions are grouped by the subsystem or pathway that their identifiers have in BiGG, VMH, KEGG or MetaCyc, so a group may be only a fragment of its pathway.

reaction | equation | compartment | EC | gene rule | PMID
rxn00689: Tetrahydrofolate:L-glutamate gamma-ligase (ADP-forming) | ATP + L-Glutamate + Tetrahydrofolate => ADP + Phosphate + H+ + THF-L-glutamate | cytosol | 6.3.2.17 | - | -
rxn02200: 2-Amino-4-hydroxy-6-hydroxymethyl-7,8-dihydropteridine:4- | ABEE + 6-hydroxymethyl dihydropterin => H2O + Dihydropteroate | cytosol | 2.5.1.15 | - | -
rxn01603: 7,8-dihydropteroate:L-glutamate ligase (ADP-forming) | ATP + L-Glutamate + Dihydropteroate => ADP + Phosphate + H+ + Dihydrofolate | cytosol | 6.3.2.12, 6.3.2.17 | - | -
rxn02201: 2-Amino-4-hydroxy-6-hydroxymethyl-7,8-dihydropteridine- | ABEE + 2-Amino-4-hydroxy-6-hydroxymethyl-7-8-dihydropteridinediphosphate => PPi + Dihydropteroate | cytosol | 2.5.1.15 | - | -
rxn03167: 2-Amino-4-hydroxy-6-(erythro-1,2,3-trihydroxypropyl) | 3 H2O + 7,8-Dihydroneopterin 3'-triphosphate => 3 Phosphate + 3 H+ + Dihydroneopterin | cytosol | 3.1.3.1 | - | -